Lactobacillus rhamnosus strain 24 (Tjmoutinho/Lactobacillus): Galactose metabolism
Organism: Lacticaseibacillus rhamnosus
16 reactions and 26 genes.
The model file names no subsystems; reactions are grouped by the subsystem or pathway that their identifiers have in BiGG, VMH, KEGG or MetaCyc, so a group may be only a fragment of its pathway.

- D-Galactonate => H2O + 2-Dehydro-3-deoxy-D-galactonate in the cytosol. D-Galactonate hydro-lyase (EC 4.2.1.6), encoded by (47715__SBML_DOTCSBML_DOT__peg_._2002 or 47715__SBML_DOTCSBML_DOT__peg_._2829) or (47715__SBML_DOTCSBML_DOT__peg_._2002 or 47715__SBML_DOTCSBML_DOT__peg_._2829).
- UDP-glucose <=> UDP-galactose in the cytosol. UDPglucose 4-epimerase (EC 5.1.3.2), encoded by 47715__SBML_DOTCSBML_DOT__peg_._2191 or 47715__SBML_DOTCSBML_DOT__peg_._401.
- UTP + D-Galactose 1-phosphate <=> PPi + UDP-galactose in the cytosol. UTP:alpha-D-galactose-1-phosphate uridylyltransferase (EC 2.7.7.10), encoded by 47715__SBML_DOTCSBML_DOT__peg_._402.
- H2O + Stachyose => Galactose + Melitose in the cytosol. a-galactosidase (stachyose) (EC 3.2.1.22), encoded by 47715__SBML_DOTCSBML_DOT__peg_._2157 or 47715__SBML_DOTCSBML_DOT__peg_._505.
- H2O + Melibiose <=> D-Glucose + Galactose in the cytosol. melibiose galactohydrolase (EC 3.2.1.22), encoded by 47715__SBML_DOTCSBML_DOT__peg_._2157 or 47715__SBML_DOTCSBML_DOT__peg_._505.
- ATP + Galactose <=> ADP + H+ + D-Galactose 1-phosphate in the cytosol. ATP:D-galactose 1-phosphotransferase (EC 2.7.1.6), encoded by 47715__SBML_DOTCSBML_DOT__peg_._400.
- H2O + Melitose => Sucrose + Galactose in the cytosol. Raffinose galactohydrolase (EC 3.2.1.22), encoded by 47715__SBML_DOTCSBML_DOT__peg_._2157 or 47715__SBML_DOTCSBML_DOT__peg_._505.
- H2O + Sucrose => D-Glucose + D-Fructose in the cytosol. sucrose glucohydrolase (EC 3.2.1.10, 3.2.1.20, 3.2.1.48), encoded by 47715__SBML_DOTCSBML_DOT__peg_._1971 or 47715__SBML_DOTCSBML_DOT__peg_._1990 or (47715__SBML_DOTCSBML_DOT__peg_._2014 or 47715__SBML_DOTCSBML_DOT__peg_._2740 or 47715__SBML_DOTCSBML_DOT__peg_._2766).
- H2O + Lactose-6-phosphate => beta-D-Glucose + 6-Phospho-D-galactose in the cytosol. Lactose 6-phosphate 6-phosphogalactohydrolase (EC 3.2.1.85), encoded by 47715__SBML_DOTCSBML_DOT__peg_._398.
- 6-Phospho-D-galactose <=> D-Tagatose 6-phosphate in the cytosol. D-Galactose 6-phosphate ketol-isomerase (EC 5.3.1.26), encoded by 47715__SBML_DOTCSBML_DOT__peg_._417 or 47715__SBML_DOTCSBML_DOT__peg_._416.
- UTP + D-Tagatose 6-phosphate <=> UDP + H+ + D-Tagatose 1,6-biphosphate in the cytosol. UTP:D-Tagatose 6-phosphate 1-phosphotransferase (EC 2.7.1.11), encoded by 47715__SBML_DOTCSBML_DOT__peg_._1550.
- CTP + D-Tagatose 6-phosphate <=> H+ + CDP + D-Tagatose 1,6-biphosphate in the cytosol. CTP:D-Tagatose 6-phosphate 1-phosphotransferase (EC 2.7.1.11), encoded by 47715__SBML_DOTCSBML_DOT__peg_._1550.
- ATP + D-Tagatose 6-phosphate <=> ADP + H+ + D-Tagatose 1,6-biphosphate in the cytosol. ATP:D-tagatose-6-phosphate 1-phosphotransferase (EC 2.7.1.11, 2.7.1.144, 2.7.1.56), encoded by ((47715__SBML_DOTCSBML_DOT__peg_._2020 or 47715__SBML_DOTCSBML_DOT__peg_._2050 or 47715__SBML_DOTCSBML_DOT__peg_._414) and 47715__SBML_DOTCSBML_DOT__peg_._1575) or 47715__SBML_DOTCSBML_DOT__peg_._1589 or 47715__SBML_DOTCSBML_DOT__peg_._1550 or 47715__SBML_DOTCSBML_DOT__peg_._400.
- ITP + D-Tagatose 6-phosphate <=> H+ + IDP + D-Tagatose 1,6-biphosphate in the cytosol. ITP:D-Tagatose 6-phosphate 1-phosphotransferase (EC 2.7.1.11), encoded by 47715__SBML_DOTCSBML_DOT__peg_._1550.
- D-Tagatose 1,6-biphosphate <=> Glycerone-phosphate + Glyceraldehyde3-phosphate in the cytosol. D-tagatose 1,6-bisphosphate D-glyceraldehyde-3-phosphate-lyase (glycerone-phosphate-forming) (EC 4.1.2.40), encoded by 47715__SBML_DOTCSBML_DOT__peg_._1455 or 47715__SBML_DOTCSBML_DOT__peg_._2754 or 47715__SBML_DOTCSBML_DOT__peg_._2759 or 47715__SBML_DOTCSBML_DOT__peg_._415.
- H2O + Manninotriose => Galactose + Melibiose in the cytosol. rxn03838 (EC 3.2.1.22), encoded by 47715__SBML_DOTCSBML_DOT__peg_._2157 or 47715__SBML_DOTCSBML_DOT__peg_._505.